A KEGG organism pathway
Organism: Brachybacterium vulturis (Prokaryotes > Bacteria > Actinomycetota > Brachybacterium)
Genes are placed on KEGG's reference pathway by orthology. The organism may not use every step.
Only part of this genome's gene assignments is listed here. (part 2 of 2)

## Further reactions
* Pyruvate + Succinate semialdehyde <=> 2,4-Dihydroxyhept-2-enedioate. Succinate semialdehyde + Pyruvate <=> 2,4-Dihydroxyhept-2-enedioate (R01647, EC 4.1.2.52). Catalysed by 4-hydroxy-2-oxoheptanedioate aldolase: CFK38_04915, CFK38_16960.
* Succinate semialdehyde <=> Succinate. Succinate semialdehyde + NAD+ + H2O <=> Succinate + NADH + H+ (R00713, EC 1.2.1.16). Catalysed by succinate-semialdehyde dehydrogenase / glutarate-semialdehyde dehydrogenase: CFK38_04280, CFK38_04875, CFK38_11795.
* Succinate semialdehyde <=> Succinate. Succinate semialdehyde + NADP+ + H2O <=> Succinate + NADPH + H+ (R00714, EC 1.2.1.16, 1.2.1.79). Catalysed by succinate-semialdehyde dehydrogenase / glutarate-semialdehyde dehydrogenase: CFK38_04280, CFK38_04875, CFK38_11795.
* (S)-3-Hydroxybutanoyl-CoA <=> Acetoacetyl-CoA. (S)-3-Hydroxybutanoyl-CoA + NADP+ <=> Acetoacetyl-CoA + NADPH + H+ (R01976, EC 1.1.1.157). Catalysed by 3-hydroxybutyryl-CoA dehydrogenase: CFK38_02500.
* 3-Methyl-cis,cis-hexadienedioate <=> 3-Methylmuconolactone (R09229, EC 5.5.1.1). Catalysed by muconate cycloisomerase: CFK38_03985.
* L-Glutamate <=> L-Glutamine. 2 L-Glutamate + NADP+ <=> L-Glutamine + 2-Oxoglutarate + NADPH + H+ (R00114, EC 1.4.1.13). Catalysed by glutamate synthase (NADPH) large chain: CFK38_12090; glutamate synthase (NADPH) small chain: gltD.
* 2-Oxoglutarate <=> Succinyl-CoA. 2-Oxoglutarate + CoA + NAD+ <=> Succinyl-CoA + CO2 + NADH + H+ (R08549, EC 1.2.1.105). Catalysed by dihydrolipoyl dehydrogenase: lpdA; multifunctional 2-oxoglutarate metabolism enzyme: kgd (CFK38_09205).
* L-Glutamate <=> L-Glutamyl-tRNA(Glu). tRNA(Glu) + L-Glutamate + ATP <=> L-Glutamyl-tRNA(Glu) + Diphosphate + AMP (R05578, EC 6.1.1.17). Catalysed by glutamyl-tRNA synthetase: CFK38_01635, CFK38_09585.
* L-Glutamyl-tRNA(Glu) <=> (S)-4-Amino-5-oxopentanoate. L-Glutamyl-tRNA(Glu) + NADPH + H+ <=> (S)-4-Amino-5-oxopentanoate + tRNA(Glu) + NADP+ (R04109, EC 1.2.1.70). Catalysed by glutamyl-tRNA reductase: CFK38_05290.
* (S)-4-Amino-5-oxopentanoate <=> 5-Aminolevulinate. 5-Aminolevulinate <=> (S)-4-Amino-5-oxopentanoate (R02272, EC 5.4.3.8). Catalysed by glutamate-1-semialdehyde 2,1-aminomutase: hemL (CFK38_05250).
* 5-Aminolevulinate <=> Porphobilinogen. 2 5-Aminolevulinate <=> Porphobilinogen + 2 H2O (R00036, EC 4.2.1.24). Catalysed by porphobilinogen synthase: CFK38_05255.
* Porphobilinogen <=> Hydroxymethylbilane. 4 Porphobilinogen + H2O <=> Hydroxymethylbilane + 4 Ammonia (R00084, EC 2.5.1.61). Catalysed by hydroxymethylbilane synthase: CFK38_05265.
* 3-Phospho-D-glycerate <=> 3-Phosphonooxypyruvate. 3-Phospho-D-glycerate + NAD+ <=> 3-Phosphonooxypyruvate + NADH + H+ (R01513, EC 1.1.1.95). Catalysed by D-3-phosphoglycerate dehydrogenase / 2-oxoglutarate reductase: CFK38_09500, CFK38_11690.
* D-Fructose 6-phosphate <=> D-Fructose 1,6-bisphosphate. Diphosphate + D-Fructose 6-phosphate <=> Orthophosphate + D-Fructose 1,6-bisphosphate (R00764, EC 2.7.1.90). Catalysed by diphosphate-dependent phosphofructokinase: CFK38_09165.
* D-Ribose 5-phosphate <=> 5-Phospho-alpha-D-ribose 1-diphosphate. ATP + D-Ribose 5-phosphate <=> AMP + 5-Phospho-alpha-D-ribose 1-diphosphate (R01049, EC 2.7.6.1). Catalysed by ribose-phosphate pyrophosphokinase: CFK38_12865.
* L-Serine <=> O-Acetyl-L-serine. L-Serine + Acetyl-CoA <=> O-Acetyl-L-serine + CoA (R00586, EC 2.3.1.30). Catalysed by serine O-acetyltransferase: cysE (CFK38_13365).
* Hydrogen sulfide + O-Acetyl-L-serine <=> Acetate + L-Cysteine. O-Acetyl-L-serine + Hydrogen sulfide <=> L-Cysteine + Acetate (R00897, EC 2.5.1.47). Catalysed by cysteine synthase: CFK38_03720, cysK (CFK38_13370).
* L-Serine <=> 5,10-Methylenetetrahydromethanopterin. L-Serine + 5,6,7,8-Tetrahydromethanopterin <=> 5,10-Methylenetetrahydromethanopterin + Glycine + H2O (R09099, EC 2.1.2.1). Catalysed by glycine hydroxymethyltransferase: CFK38_06480, CFK38_08245.
* 2-Phospho-D-glycerate <=> 3-Phospho-D-glycerate (R01518, EC 5.4.2.11). Catalysed by 2,3-bisphosphoglycerate-dependent phosphoglycerate mutase: CFK38_15050.
* alpha-D-Glucose 6-phosphate <=> beta-D-Fructose 6-phosphate (R02740, EC 5.3.1.9). Catalysed by glucose-6-phosphate isomerase: CFK38_13965; glucose-6-phosphate isomerase, archaeal: CFK38_11680.
* Phenol <=> Catechol. Phenol + Oxygen + NADPH + H+ <=> Catechol + NADP+ + H2O (R00815, EC 1.14.13.7). Catalysed by phenol 2-monooxygenase (NADPH): CFK38_04880.
* Formate <=> CO2. Formate + NAD+ <=> H+ + CO2 + NADH (R00519, EC 1.17.1.9). Catalysed by formate dehydrogenase major subunit: CFK38_14660, CFK38_14665; formate dehydrogenase iron-sulfur subunit: CFK38_14655.
* Formaldehyde <=> Formate. Formaldehyde + NAD+ + H2O <=> Formate + NADH + H+ (R00604, EC 1.2.1.46). Catalysed by glutathione-independent formaldehyde dehydrogenase: fdhA (CFK38_02950).
* 3-Cresol <=> 2,3-Dihydroxytoluene. 3-Cresol + Oxygen + NADPH + H+ <=> 2,3-Dihydroxytoluene + NADP+ + H2O (R03566, EC 1.14.13.7). Catalysed by phenol 2-monooxygenase (NADPH): CFK38_04880.
* D-Gluconic acid <=> 6-Phospho-D-gluconate. ATP + D-Gluconic acid <=> ADP + 6-Phospho-D-gluconate (R01737, EC 2.7.1.12). Catalysed by gluconokinase: CFK38_03155.
* L-Aspartate 4-semialdehyde <=> (2S,4S)-4-Hydroxy-2,3,4,5-tetrahydrodipicolinate. L-Aspartate 4-semialdehyde + Pyruvate <=> (2S,4S)-4-Hydroxy-2,3,4,5-tetrahydrodipicolinate + H2O (R10147, EC 4.3.3.7). Catalysed by 4-hydroxy-tetrahydrodipicolinate synthase: dapA (CFK38_14250), CFK38_15405.
* 2-Oxohept-3-enedioate <=> 2,4-Dihydroxyhept-2-enedioate. 2-Oxohept-3-enedioate + H2O <=> 2,4-Dihydroxyhept-2-enedioate (R04132, EC 4.2.1.-). Catalysed by 2-oxo-hept-3-ene-1,7-dioate hydratase: hpaH (CFK38_04910).
* Xanthine <=> Urate. Xanthine + NAD+ + H2O <=> Urate + NADH + H+ (R02103, EC 1.17.1.4). Catalysed by xanthine dehydrogenase small subunit: CFK38_16240; xanthine dehydrogenase large subunit: xdhB (CFK38_16235).
* Urate <=> 5-Hydroxyisourate. Urate + Oxygen + H2O <=> 5-Hydroxyisourate + Hydrogen peroxide (R02106, EC 1.7.3.3). Catalysed by urate oxidase: pucL (CFK38_15305).
* 5-Hydroxyisourate <=> 5-Hydroxy-2-oxo-4-ureido-2,5-dihydro-1H-imidazole-5-carboxylate. 5-Hydroxyisourate + H2O <=> 5-Hydroxy-2-oxo-4-ureido-2,5-dihydro-1H-imidazole-5-carboxylate (R06601, EC 3.5.2.17). Catalysed by 5-hydroxyisourate hydrolase: uraH (CFK38_15300).
* 5-Hydroxy-2-oxo-4-ureido-2,5-dihydro-1H-imidazole-5-carboxylate <=> (S)-Allantoin. 5-Hydroxy-2-oxo-4-ureido-2,5-dihydro-1H-imidazole-5-carboxylate <=> (S)-Allantoin + CO2 (R06604, EC 4.1.1.97). Catalysed by 2-oxo-4-hydroxy-4-carboxy-5-ureidoimidazoline decarboxylase: uraD (CFK38_15295).
* (S)-Allantoin <=> Allantoate. (S)-Allantoin + H2O <=> Allantoate (R02425, EC 3.5.2.5). Catalysed by allantoinase: allB (CFK38_15365).
* Urea <=> HCO3- + Ammonia. Urea + 2 H2O <=> HCO3- + 2 Ammonia (R13420, EC 3.5.1.5). Catalysed by urease subunit alpha: CFK38_01065; urease subunit beta: CFK38_01060; urease subunit gamma: CFK38_01055.
* Ammonia <=> L-Glutamine. ATP + L-Glutamate + Ammonia <=> ADP + Orthophosphate + L-Glutamine (R00253, EC 6.3.1.2). Catalysed by glutamine synthetase: CFK38_10575, glnA (CFK38_10685).
* (S)-Ureidoglycine <=> (S)-Ureidoglycolate. (S)-Ureidoglycine + H2O <=> (S)-Ureidoglycolate + Ammonia (R05554, EC 3.5.3.26). Catalysed by (S)-ureidoglycine aminohydrolase: CFK38_15340.
* 1,3,7-Trimethyluric acid <=> 3,6,8-Trimethylallantoin. 1,3,7-Trimethyluric acid + Oxygen + 2 H2O <=> 3,6,8-Trimethylallantoin + CO2 + Hydrogen peroxide (R07981, EC 1.7.3.3). Catalysed by urate oxidase: pucL.
* Acrylic acid <=> Acrylamide. Acrylic acid + Ammonia <=> Acrylamide + H2O (R05551, EC 3.5.1.4). Catalysed by amidase: CFK38_13270.
* Thiosulfate <=> Sulfite. Thiosulfate + Cyanide ion <=> Sulfite + Thiocyanate (R01931, EC 2.8.1.1). Catalysed by thiosulfate/3-mercaptopyruvate sulfurtransferase: CFK38_00920, CFK38_16210.
* D-Glucose 1-phosphate <=> UDP-glucose. UTP + D-Glucose 1-phosphate <=> Diphosphate + UDP-glucose (R00289, EC 2.7.7.9). Catalysed by UTP--glucose-1-phosphate uridylyltransferase: CFK38_10100.
* UDP-glucose <=> UDP-glucuronate. UDP-glucose + H2O + 2 NAD+ <=> UDP-glucuronate + 2 NADH + 2 H+ (R00286, EC 1.1.1.22). Catalysed by UDPglucose 6-dehydrogenase: CFK38_01655.
* O-Phospho-L-serine <=> L-Serine. O-Phospho-L-serine + H2O <=> L-Serine + Orthophosphate (R00582, EC 3.1.3.3). Catalysed by phosphoserine phosphatase: serB (CFK38_11005).
* (R)-Lactate <=> Pyruvate. (R)-Lactate + NAD+ <=> Pyruvate + NADH + H+ (R00704, EC 1.1.1.28). Catalysed by D-lactate dehydrogenase (quinone): CFK38_16735.
* Ethanol <=> Acetaldehyde. Ethanol + NADP+ <=> Acetaldehyde + NADPH + H+ (R00746, EC 1.1.1.2). Catalysed by alcohol dehydrogenase (NADP+): CFK38_09660.
* D-Fructose 1-phosphate <=> Glycerone phosphate. D-Fructose 1-phosphate <=> Glycerone phosphate + D-Glyceraldehyde (R02568, EC 4.1.2.13). Catalysed by fructose-bisphosphate aldolase, class II: CFK38_05675.
* D-Glucose 1-phosphate <=> alpha-D-Glucose. D-Glucose 1-phosphate + H2O <=> alpha-D-Glucose + Orthophosphate (R00947, EC 3.1.3.10). Catalysed by glucose-1-phosphatase: CFK38_08950.
* alpha-D-Glucose <=> beta-D-Glucose (R01602, EC 5.1.3.3). Catalysed by aldose 1-epimerase: CFK38_13060.
* beta-D-Glucose <=> beta-D-Glucose 6-phosphate. ATP + beta-D-Glucose <=> ADP + beta-D-Glucose 6-phosphate (R01600, EC 2.7.1.2). Catalysed by glucokinase: CFK38_02210, CFK38_12450, CFK38_15410.
* beta-D-Glucose <=> beta-D-Glucose 6-phosphate. Polyphosphate + beta-D-Glucose <=> Polyphosphate + beta-D-Glucose 6-phosphate (R02187, EC 2.7.1.63). Catalysed by polyphosphate glucokinase: CFK38_10550.
* alpha-D-Glucose <=> alpha-D-Glucose 6-phosphate. ATP + alpha-D-Glucose <=> ADP + alpha-D-Glucose 6-phosphate (R01786, EC 2.7.1.2). Catalysed by glucokinase: CFK38_02210, CFK38_12450, CFK38_15410.
* alpha-D-Glucose <=> alpha-D-Glucose 6-phosphate. Polyphosphate + alpha-D-Glucose <=> Polyphosphate + alpha-D-Glucose 6-phosphate (R02189, EC 2.7.1.63). Catalysed by polyphosphate glucokinase: CFK38_10550.
* D-Glucose 1-phosphate <=> alpha-D-Glucose 6-phosphate (R00959, EC 5.4.2.2). Catalysed by phosphoglucomutase: CFK38_15780.
* myo-Inositol <=> 2,4,6/3,5-Pentahydroxycyclohexanone. myo-Inositol + NAD+ <=> 2,4,6/3,5-Pentahydroxycyclohexanone + NADH + H+ (R01183, EC 1.1.1.18). Catalysed by myo-inositol 2-dehydrogenase / D-chiro-inositol 1-dehydrogenase: CFK38_02265, CFK38_02575.
* 2,4,6/3,5-Pentahydroxycyclohexanone <=> 3D-3,5/4-Trihydroxycyclohexane-1,2-dione. 2,4,6/3,5-Pentahydroxycyclohexanone <=> 3D-3,5/4-Trihydroxycyclohexane-1,2-dione + H2O (R02782, EC 4.2.1.44). Catalysed by inosose dehydratase: CFK38_02295.
* 3D-3,5/4-Trihydroxycyclohexane-1,2-dione <=> 5-Deoxy-D-glucuronate. 3D-3,5/4-Trihydroxycyclohexane-1,2-dione + H2O <=> 5-Deoxy-D-glucuronate (R08603, EC 3.7.1.22). Catalysed by 3D-(3,5/4)-trihydroxycyclohexane-1,2-dione acylhydrolase (decyclizing): iolD (CFK38_02285).
* 5-Deoxy-D-glucuronate <=> 2-Deoxy-5-keto-D-gluconic acid (R08503, EC 5.3.1.30). Catalysed by 5-deoxy-glucuronate isomerase: iolB (CFK38_02270).
* 2-Deoxy-5-keto-D-gluconic acid <=> 2-Deoxy-5-keto-D-gluconic acid 6-phosphate. 2-Deoxy-5-keto-D-gluconic acid + ATP <=> 2-Deoxy-5-keto-D-gluconic acid 6-phosphate + ADP (R05661, EC 2.7.1.92). Catalysed by 5-dehydro-2-deoxygluconokinase: iolC (CFK38_02280).
* Benzoyl phosphate <=> Benzoate. Benzoyl phosphate + H2O <=> Benzoate + Orthophosphate (R01421, EC 3.6.1.7). Catalysed by acylphosphatase: CFK38_07825.
* D-Glucuronate <=> D-Fructuronate (R01482, EC 5.3.1.12). Catalysed by glucuronate isomerase: CFK38_03145.
* Pyridoxamine <=> Pyridoxal. Pyridoxamine + H2O + Oxygen <=> Pyridoxal + Ammonia + Hydrogen peroxide (R01710, EC 1.4.3.5). Catalysed by pyridoxamine 5'-phosphate oxidase: pdxH (CFK38_03605), CFK38_04205.
* Pyridoxine <=> Pyridoxal. Pyridoxine + Oxygen <=> Pyridoxal + Hydrogen peroxide (R01711, EC 1.4.3.5). Catalysed by pyridoxamine 5'-phosphate oxidase: pdxH, CFK38_04205.
* L-Homoserine <=> O-Phospho-L-homoserine. ATP + L-Homoserine <=> ADP + O-Phospho-L-homoserine (R01771, EC 2.7.1.39). Catalysed by homoserine kinase: CFK38_09255.
* O-Phospho-L-homoserine <=> L-Threonine. O-Phospho-L-homoserine + H2O <=> L-Threonine + Orthophosphate (R01466, EC 4.2.3.1). Catalysed by threonine synthase: CFK38_09250.
* L-Homoserine <=> L-Aspartate 4-semialdehyde. L-Homoserine + NAD+ <=> L-Aspartate 4-semialdehyde + NADH + H+ (R01773, EC 1.1.1.3). Catalysed by homoserine dehydrogenase: CFK38_09245.
* L-Homoserine <=> L-Aspartate 4-semialdehyde. L-Homoserine + NADP+ <=> L-Aspartate 4-semialdehyde + NADPH + H+ (R01775, EC 1.1.1.3). Catalysed by homoserine dehydrogenase: CFK38_09245.
* L-Homoserine <=> O-Succinyl-L-homoserine. Succinyl-CoA + L-Homoserine <=> CoA + O-Succinyl-L-homoserine (R01777, EC 2.3.1.46). Catalysed by homoserine O-acetyltransferase/O-succinyltransferase: CFK38_12405.
* 2,4-Diketo-3-deoxy-L-fuconate <=> (S)-Lactate. 2,4-Diketo-3-deoxy-L-fuconate + H2O <=> (S)-Lactate + Pyruvate (R10691, EC 3.7.1.26). Catalysed by 2,4-didehydro-3-deoxy-L-rhamnonate hydrolase: CFK38_02390.
* D-Mannonate <=> D-Fructuronate. D-Mannonate + NAD+ <=> D-Fructuronate + NADH + H+ (R02454, EC 1.1.1.57). Catalysed by fructuronate reductase: CFK38_03150.
* (4R,7R)-4-Isopropenyl-7-methyl-2-oxo-oxepanone <=> (3R)-6-Hydroxy-3-isopropenyl-heptanoate. (4R,7R)-4-Isopropenyl-7-methyl-2-oxo-oxepanone + H2O <=> (3R)-6-Hydroxy-3-isopropenyl-heptanoate (R06390, EC 3.1.1.83). Catalysed by epsilon-lactone hydrolase: CFK38_01125, CFK38_16190.
* epsilon-Caprolactone <=> 6-Hydroxyhexanoic acid. epsilon-Caprolactone + H2O <=> 6-Hydroxyhexanoic acid (R03751, EC 3.1.1.83). Catalysed by epsilon-lactone hydrolase: CFK38_01125, CFK38_16190.
* N-Succinyl-LL-2,6-diaminoheptanedioate <=> LL-2,6-Diaminoheptanedioate. N-Succinyl-LL-2,6-diaminoheptanedioate + H2O <=> Succinate + LL-2,6-Diaminoheptanedioate (R02734, EC 3.5.1.18). Catalysed by succinyl-diaminopimelate desuccinylase: CFK38_13880.
* LL-2,6-Diaminoheptanedioate <=> meso-2,6-Diaminoheptanedioate (R02735, EC 5.1.1.7). Catalysed by diaminopimelate epimerase: CFK38_14190.
* meso-2,6-Diaminoheptanedioate <=> L-Lysine. meso-2,6-Diaminoheptanedioate <=> L-Lysine + CO2 (R00451, EC 4.1.1.20). Catalysed by diaminopimelate decarboxylase: lysA (CFK38_09240).
* D-Fructose <=> D-Fructose 1-phosphate. Protein N(pi)-phospho-L-histidine + D-Fructose <=> Protein histidine + D-Fructose 1-phosphate (R03232, EC 2.7.1.202). Catalysed by fructose PTS system EIIBC or EIIC component: CFK38_07785.
* D-Allose 6-phosphate <=> D-Allulose 6-phosphate (R09030, EC 5.3.1.6). Catalysed by ribose 5-phosphate isomerase B: CFK38_13650.
* O-Phospho-L-serine <=> 3-Phosphonooxypyruvate. O-Phospho-L-serine + 2-Oxoglutarate <=> 3-Phosphonooxypyruvate + L-Glutamate (R04173, EC 2.6.1.52). Catalysed by phosphoserine aminotransferase: CFK38_12800.
* 2,3,4,5-Tetrahydrodipicolinate <=> (2S,4S)-4-Hydroxy-2,3,4,5-tetrahydrodipicolinate. 2,3,4,5-Tetrahydrodipicolinate + NAD+ + H2O <=> (2S,4S)-4-Hydroxy-2,3,4,5-tetrahydrodipicolinate + NADH + H+ (R04198, EC 1.17.1.8). Catalysed by 4-hydroxy-tetrahydrodipicolinate reductase: CFK38_14285.
* 2,3,4,5-Tetrahydrodipicolinate <=> (2S,4S)-4-Hydroxy-2,3,4,5-tetrahydrodipicolinate. 2,3,4,5-Tetrahydrodipicolinate + NADP+ + H2O <=> (2S,4S)-4-Hydroxy-2,3,4,5-tetrahydrodipicolinate + NADPH + H+ (R04199, EC 1.17.1.8). Catalysed by 4-hydroxy-tetrahydrodipicolinate reductase: CFK38_14285.
* 3-Chloro-cis,cis-muconate <=> Protoanemonin. 3-Chloro-cis,cis-muconate <=> Protoanemonin + Hydrochloric acid + CO2 (R05390, EC 5.5.1.1). Catalysed by muconate cycloisomerase: CFK38_03985.
* Protoanemonin <=> cis-Acetylacrylate. Protoanemonin + H2O <=> cis-Acetylacrylate (R05510, EC 3.1.1.45). Catalysed by carboxymethylenebutenolidase: CFK38_06410.
* 2,3,4,5-Tetrahydrodipicolinate <=> N-Succinyl-2-L-amino-6-oxoheptanedioate. Succinyl-CoA + 2,3,4,5-Tetrahydrodipicolinate + H2O <=> CoA + N-Succinyl-2-L-amino-6-oxoheptanedioate (R04365, EC 2.3.1.117). Catalysed by 2,3,4,5-tetrahydropyridine-2,6-dicarboxylate N-succinyltransferase: dapD (CFK38_13900).
* N-Succinyl-LL-2,6-diaminoheptanedioate <=> N-Succinyl-2-L-amino-6-oxoheptanedioate. N-Succinyl-LL-2,6-diaminoheptanedioate + 2-Oxoglutarate <=> N-Succinyl-2-L-amino-6-oxoheptanedioate + L-Glutamate (R04475, EC 2.6.1.17). Catalysed by acetylornithine/N-succinyldiaminopimelate aminotransferase: argD (CFK38_08075); N-succinyldiaminopimelate aminotransferase: CFK38_03755.
* cis-4-Carboxymethylenebut-2-en-4-olide <=> 2-Maleylacetate. cis-4-Carboxymethylenebut-2-en-4-olide + H2O <=> 2-Maleylacetate (R03893, EC 3.1.1.45). Catalysed by carboxymethylenebutenolidase: CFK38_06410.
* Chloroacetaldehyde <=> Chloroacetic acid. Chloroacetaldehyde + NAD+ + H2O <=> Chloroacetic acid + NADH + H+ (R05286, EC 1.2.1.3). Catalysed by aldehyde dehydrogenase (NAD+): CFK38_01390.
* 4-Methylmuconolactone <=> 3-Methyl-cis,cis-hexadienedioate (R05300, EC 5.5.1.1). Catalysed by muconate cycloisomerase: CFK38_03985.
* trans-3-Chloroallyl aldehyde <=> trans-3-Chloroacrylic acid. trans-3-Chloroallyl aldehyde + H2O <=> trans-3-Chloroacrylic acid + 2 H+ (R05237, EC 1.2.1.3). Catalysed by aldehyde dehydrogenase (NAD+): CFK38_01390.
* cis-3-Chloroallyl aldehyde <=> cis-3-Chloroacrylic acid. cis-3-Chloroallyl aldehyde + H2O <=> cis-3-Chloroacrylic acid + 2 H+ (R05238, EC 1.2.1.3). Catalysed by aldehyde dehydrogenase (NAD+): CFK38_01390.
* Phenylpropanoate <=> cis-3-(Carboxy-ethyl)-3,5-cyclo-hexadiene-1,2-diol. Phenylpropanoate + Oxygen + NADH + H+ <=> cis-3-(Carboxy-ethyl)-3,5-cyclo-hexadiene-1,2-diol + NAD+ (R06782, EC 1.14.12.19). Catalysed by 3-phenylpropionate/trans-cinnamate dioxygenase ferredoxin reductase component: CFK38_00850, CFK38_11055.
* cis-2-Chloro-4-carboxymethylenebut-2-en-1,4-olide <=> 2-Chloromaleylacetate. cis-2-Chloro-4-carboxymethylenebut-2-en-1,4-olide + H2O <=> 2-Chloromaleylacetate (R05511, EC 3.1.1.45). Catalysed by carboxymethylenebutenolidase: CFK38_06410.
* trans-4-Carboxymethylenebut-2-en-4-olide <=> 2-Maleylacetate. trans-4-Carboxymethylenebut-2-en-4-olide + H2O <=> 2-Maleylacetate (R06838, EC 3.1.1.45). Catalysed by carboxymethylenebutenolidase: CFK38_06410.
* (4S,7R)-4-Isopropenyl-7-methyl-2-oxo-oxepanone <=> (3S)-6-Hydroxy-3-isopropenyl-heptanoate. (4S,7R)-4-Isopropenyl-7-methyl-2-oxo-oxepanone + H2O <=> (3S)-6-Hydroxy-3-isopropenyl-heptanoate (R06392, EC 3.1.1.83). Catalysed by epsilon-lactone hydrolase: CFK38_01125, CFK38_16190.
* 2,5-Dichloro-carboxymethylenebut-2-en-4-olide <=> 2,5-Dichloro-4-oxohex-2-enedioate. 2,5-Dichloro-carboxymethylenebut-2-en-4-olide + H2O <=> 2,5-Dichloro-4-oxohex-2-enedioate (R06835, EC 3.1.1.45). Catalysed by carboxymethylenebutenolidase: CFK38_06410.
* 2-Phenylacetamide <=> Phenylacetic acid. 2-Phenylacetamide + H2O <=> Phenylacetic acid + Ammonia (R02540, EC 3.5.1.4). Catalysed by amidase: CFK38_13270.
* Benzamide <=> Benzoate. Benzamide + H2O <=> Benzoate + Ammonia (R05590, EC 3.5.1.4). Catalysed by amidase: CFK38_13270.
* 5-Fluoromuconolactone <=> 2-Maleylacetate. 5-Fluoromuconolactone + H2O <=> 2-Maleylacetate + Hydrofluoric acid (R08120, EC 3.1.1.45). Catalysed by carboxymethylenebutenolidase: CFK38_06410.
* 3-Fluoro-cis,cis-muconate <=> 4-Fluoromuconolactone (R08116, EC 5.5.1.1). Catalysed by muconate cycloisomerase: CFK38_03985.
* 4-Fluoromuconolactone <=> 2-Maleylacetate. 4-Fluoromuconolactone + H2O <=> 2-Maleylacetate + Hydrofluoric acid (R08121, EC 3.1.1.45). Catalysed by carboxymethylenebutenolidase: CFK38_06410.
* L-Fucose <=> L-Fucono-1,5-lactone. L-Fucose + NAD+ <=> L-Fucono-1,5-lactone + NADH + H+ (R08926, EC 1.1.1.122). Catalysed by D-threo-aldose 1-dehydrogenase: CFK38_02375.
* L-Fucono-1,5-lactone <=> L-Fuconate. L-Fucono-1,5-lactone + H2O <=> L-Fuconate (R10689, EC 3.1.1.120). Catalysed by L-fucono-1,5-lactonase: CFK38_02370.
* L-Fuconate <=> 2-Dehydro-3-deoxy-L-fuconate. L-Fuconate <=> 2-Dehydro-3-deoxy-L-fuconate + H2O (R03688, EC 4.2.1.68). Catalysed by L-fuconate dehydratase: CFK38_02385.
* 2,3,5-Trichlorodienelactone <=> 2,3,5-Trichloromaleylacetate. 2,3,5-Trichlorodienelactone + H2O <=> 2,3,5-Trichloromaleylacetate (R09136, EC 3.1.1.45). Catalysed by carboxymethylenebutenolidase: CFK38_06410.
* 3-Chloro-2-methyldienelactone <=> 3-Chloro-2-methylmaleylacetate. 3-Chloro-2-methyldienelactone + H2O <=> 3-Chloro-2-methylmaleylacetate (R09220, EC 3.1.1.45). Catalysed by carboxymethylenebutenolidase: CFK38_06410.
* 2-Chloro-5-methyl-cis-dienelactone <=> 2-Chloro-5-methylmaleylacetate. 2-Chloro-5-methyl-cis-dienelactone + H2O <=> 2-Chloro-5-methylmaleylacetate (R09222, EC 3.1.1.45). Catalysed by carboxymethylenebutenolidase: CFK38_06410.
* 1D-chiro-Inositol <=> 1-Keto-D-chiro-inositol. 1D-chiro-Inositol + NAD+ <=> 1-Keto-D-chiro-inositol + NADH + H+ (R09951, EC 1.1.1.369). Catalysed by myo-inositol 2-dehydrogenase / D-chiro-inositol 1-dehydrogenase: CFK38_02265, CFK38_02575.
* Methanesulfonic acid <=> Sulfite. Methanesulfonic acid + Reduced FMN + Oxygen <=> FMN + Sulfite + H2O + Formaldehyde (R10206, EC 1.14.14.34, 1.14.14.5). Catalysed by FMN reductase: CFK38_04070.

This pathway is Microbial metabolism in diverse environments - Brachybacterium vulturis.
KEGG pathway brz01120

## Modules complete in this genome
* Ectoine biosynthesis, aspartate => ectoine (M00033)
* Pentose phosphate pathway (Pentose phosphate cycle) (M00004)
* Pentose phosphate pathway, oxidative phase, glucose-6P => ribulose-5P (M00006)
* Pentose phosphate pathway, non-oxidative phase, fructose-6P => ribose-5P (M00007)
* Phosphate acetyltransferase-acetate kinase pathway, acetyl-CoA => acetate (M00579)
* CAM (Crassulacean acid metabolism), dark (M00168)
* Methylcitrate cycle (M00982)
